Ribosome - Ehrlichia chaffeensis Wakulla
KEGG pathway echw03010
Organism: Ehrlichia chaffeensis Wakulla (Prokaryotes > Bacteria > Alphaproteobacteria > Ehrlichia)
Genes are placed on KEGG's reference pathway by orthology. The organism may not use every step.
Class: Genetic Information Processing > Translation

Genes:
* ECHWAK_0228: 16S ribosomal RNA [K01977]
* ECHWAK_0871: 23S ribosomal RNA [K01980]
* ECHWAK_0870: 5S ribosomal RNA [K01985]
* rpsA (ECHWAK_0712): 30S ribosomal protein S1 [K02945]
* rpsB (ECHWAK_0604): ribosomal protein S2 [K02967]
* rpsC (ECHWAK_0699): ribosomal protein S3 [K02982]
* rpsD (ECHWAK_0235): ribosomal protein S4 [K02986]
* rpsE (ECHWAK_0688): ribosomal protein S5 [K02988]
* rpsF (ECHWAK_0797): ribosomal protein S6 [K02990]
* rpsG (ECHWAK_0196): ribosomal protein S7 [K02992]
* ECHWAK_0691: ribosomal S8 family protein [K02994]
* ECHWAK_0146: ribosomal S9/S16 family protein [K02996]
* rpsJ (ECHWAK_0706): ribosomal protein S10 [K02946]
* rpsK (ECHWAK_0683): 30S ribosomal protein S11 [K02948]
* rpsL (ECHWAK_0195): ribosomal protein S12 [K02950]
* rpsM (ECHWAK_0684): 30S ribosomal protein S13 [K02952]
* ECHWAK_0692: ribosomal S14p/S29e family protein [K02954]
* rpsO (ECHWAK_0405): ribosomal protein S15 [K02956]
* rpsP (ECHWAK_0900): ribosomal protein S16 [K02959]
* rpsQ (ECHWAK_0696): 30S ribosomal protein S17 [K02961]
* rpsR (ECHWAK_0796): ribosomal protein S18 [K02963]
* rpsS (ECHWAK_0701): ribosomal protein S19 [K02965]
* rpsT (ECHWAK_1003): ribosomal protein S20 [K02968]
* rpsU (ECHWAK_0181): ribosomal protein S21 [K02970]
* rplA (ECHWAK_0203): ribosomal protein L1 [K02863]
* rplB (ECHWAK_0702): ribosomal protein L2 [K02886]
* rplC (ECHWAK_0705): 50S ribosomal protein L3 [K02906]
* rplD (ECHWAK_0704): 50S ribosomal protein L4 [K02926]
* ECHWAK_0693: ribosomal L5 family protein [K02931]
* rplF (ECHWAK_0690): ribosomal protein L6 [K02933]
* rplI (ECHWAK_0795): ribosomal protein L9 [K02939]
* ECHWAK_0204: ribosomal L10 family protein [K02864]
* rplK (ECHWAK_0202): ribosomal protein L11 [K02867]
* rplL (ECHWAK_0205): ribosomal protein L7/L12 [K02935]
* rplM (ECHWAK_0145): ribosomal protein L13 [K02871]
* rplN (ECHWAK_0695): ribosomal protein L14 [K02874]
* rplO (ECHWAK_0687): ribosomal protein L15 [K02876]
* rplP (ECHWAK_0698): ribosomal protein L16 [K02878]
* rplQ (ECHWAK_0681): ribosomal protein L17 [K02879]
* ECHWAK_0689: ribosomal L18p/L5e family protein [K02881]
* rplS (ECHWAK_0026): ribosomal protein L19 [K02884]
* rplT (ECHWAK_0895): ribosomal protein L20 [K02887]
* rplU (ECHWAK_0574): ribosomal protein L21 [K02888]
* rplV (ECHWAK_0700): ribosomal protein L22 [K02890]
* ECHWAK_0703: ribosomal L23 family protein [K02892]
* rplX (ECHWAK_0694): ribosomal protein L24 [K02895]
* ECHWAK_0947: ribosomal protein L25, Ctc-form [K02897]
* rpmA (ECHWAK_0573): ribosomal protein L27 [K02899]
* rpmB (ECHWAK_0632): ribosomal protein L28 [K02902]
* rpmC (ECHWAK_0697): ribosomal protein L29 [K02904]
* rpmE (ECHWAK_0867): ribosomal protein L31 [K02909]
* rpmF (ECHWAK_0671): ribosomal protein L32 [K02911]
* rpmG (ECHWAK_0272): ribosomal protein L33 [K02913]
* rpmI (ECHWAK_0894): ribosomal protein L35 [K02916]
* rpmJ (ECHWAK_0471): ribosomal protein L36 [K02919]
